Cardiolipin Biosynthesis CL(16:0/19:0/19:0/i-21:0) (SMP0206818)

Organism: Homo sapiens
Category: Metabolic

Description:
Cardiolipin (CL) is an important component of the inner mitochondrial membrane where it constitutes about 20% of the total lipid composition. It is essential for the optimal function of numerous enzymes that are involved in mitochondrial energy metabolism (Wikipedia). Cardiolipin biosynthesis occurs mainly in the mitochondria, but there also exists an alternative synthesis route for CDP-diacylglycerol that takes place in the endoplasmic reticulum. This second route may supplement this pathway. All membrane-localized enzymes are coloured dark green in the image. First, dihydroxyacetone phosphate (or glycerone phosphate) from glycolysis is used by the cytosolic enzyme glycerol-3-phosphate dehydrogenase [NAD(+)] to synthesize sn-glycerol 3-phosphate. Second, the mitochondrial outer membrane enzyme glycerol-3-phosphate acyltransferase esterifies an acyl-group to the sn-1 position of sn-glycerol 3-phosphate to form 1-acyl-sn-glycerol 3-phosphate (lysophosphatidic acid or LPA). Third, the enzyme 1-acyl-sn-glycerol-3-phosphate acyltransferase converts LPA into phosphatidic acid (PA or 1,2-diacyl-sn-glycerol 3-phosphate) by esterifying an acyl-group to the sn-2 position of the glycerol backbone. PA is then transferred to the inner mitochondrial membrane to continue cardiolipin synthesis. Fourth, magnesium-dependent phosphatidate cytidylyltransferase catalyzes the conversion of PA into CDP-diacylglycerol. Fifth, CDP-diacylglycerol--glycerol-3-phosphate 3-phosphatidyltransferase synthesizes phosphatidylglycerophosphate (PGP). Sixth, phosphatidylglycerophosphatase and protein-tyrosine phosphatase dephosphorylates PGP to form phosphatidylglycerol (PG). Last, cardiolipin synthase catalyzes the synthesis of cardiolipin by transferring a phosphatidyl group from a second CDP-diacylglycerol to PG. It requires a divalent metal cation cofactor.

References:
PMID 16678169, PMID 21173190, PMID 22409430, PMID 16460752, PMID 24549054, PMID 7772607, PMID 14702039, PMID 17974005